blankName (saracardoso/Metabolic_Models): Miscellaneous
Organism: Homo sapiens
53 reactions and 68 genes.

1. MAR05407, EC 4.2.1.1
   CO2 + H2O -> carbonate  (extracellular)
   Genes: CA12 or CA2 or CA9 or CA14 or CA6 or CA1 or NAE1 or CA3 or CA4 or CA7 or CA5B or CA5A or CA8 or CA13
   Evidence: PMID 10938543, 11493685, 12713833, 12747791, 14640555, 17259996, 17504134, 17826101, 7011879, 7672338
   KEGG R00132; MetaNetX MNXR100482 Closed in the default model.

2. MAR05409
   carbonate -> H+ + HCO3-  (extracellular) Closed in the default model.

3. MAR03955, EC 4.2.1.1
   CO2 + H2O -> H+ + HCO3-  (cytosol)
   Genes: CA12 or CA2 or CA9 or CA14 or CA6 or CA1 or NAE1 or CA3 or CA4 or CA7 or CA5B or CA5A or CA8 or CA13
   Rhea 10750, 10748; KEGG R10092; MetaNetX MNXR100482 Closed in the default model.

4. MAR08749
   H+ + HCO3- -> carbonate  (cytosol)
   MetaNetX MNXR100483 Closed in the default model.

5. MAR03984, EC 1.11.1.6
   2 H2O2 -> 2 H2O + O2  (peroxisome)
   Genes: CAT or ABTB2
   Evidence: PMID 12054464, 1657986
   Rhea 20310, 20309; KEGG R00009; MetaNetX MNXR96455

6. MAR04201, EC 1.11.1.6, 1.11.1.7
   H2O2 + methanol -> formaldehyde + 2 H2O  (cytosol)
   Genes: PRDX6 or EPX or CAT or PXDN or PXDNL or LPO
   Evidence: PMID 12054464
   Rhea 30692, 30691; KEGG R00602; MetaNetX MNXR103159 Closed in the default model.

7. MAR04202, EC 1.1.1.244
   methanol + NAD+ -> formaldehyde + H+ + NADH  (cytosol)
   Genes: ADHFE1 or ADH6 or PTGR3 or ADH1A or ADH7 or ADH1B or ADH5 or ADH4 or ADH1C
   Rhea 19402, 19401; KEGG R00605; MetaNetX MNXR95708 Closed in the default model.

8. MAR05127
   NH4+ -> H+ + NH3  (cytosol) Closed in the default model.

9. MAR05128
   NH4+ -> H+ + NH3  (extracellular)
   MetaNetX MNXR98786 Closed in the default model.

10. MAR05363, EC 3.6.1.25
   H2O + triphosphate -> H+ + Pi + PPi  (cytosol)
   Evidence: PMID 11278456
   KEGG R00138; MetaNetX MNXR103069

11. MAR05406, EC 4.2.1.1
   CO2 + H2O -> carbonate  (cytosol)
   Genes: CA12 or CA2 or CA9 or CA14 or CA6 or CA1 or NAE1 or CA3 or CA4 or CA7 or CA5B or CA5A or CA8 or CA13
   Evidence: PMID 10938543, 11493685, 12713833, 12747791, 14640555, 17259996, 17504134, 17826101, 7011879, 7672338
   KEGG R00132; MetaNetX MNXR100482 Closed in the default model.

12. MAR07794
   H2O + PPi -> H+ + 2 Pi  (nucleus)
   Genes: LHPP or PPA2 or PRUNE1 or PPA1
   Rhea 24577, 24576; KEGG R00004; MetaNetX MNXR100808

13. MAR08617
   H2O + triphosphate -> H+ + Pi + PPi  (mitochondria)
   KEGG R00138; MetaNetX MNXR103069

14. MAR08750
   H+ + HCO3- -> carbonate  (mitochondria)
   MetaNetX MNXR100483 Closed in the default model.

15. MAR08751, EC 4.2.1.1
   CO2 + H2O -> carbonate  (mitochondria)
   Genes: CA5B or CA5A
   KEGG R00132; MetaNetX MNXR100482 Closed in the default model.

16. MAR08752, EC 1.11.1.7, 1.11.1.8, 1.11.2.2
   H2O2 + methanol -> formaldehyde + 2 H2O  (lysosome)
   Genes: MPO or TPO or PRDX6 or EPX or LPO
   Rhea 30692, 30691; MetaNetX MNXR103159 Closed in the default model.

17. Thioredoxin (Ubiquinone 10) Reductase (NADPH), EC 1.8.1.9
   H+ + NADPH + ubiquinone -> NADP+ + ubiquinol  (cytosol)
   Genes: TXNRD1
   Evidence: PMID 12435734, 8577704, 8999974
   MetaNetX MNXR104922 Closed in the default model.

18. Thioredoxin (Ubiquinone 10) Reductase (NADH), EC 1.8.1.9
   H+ + NADH + ubiquinone -> NAD+ + ubiquinol  (cytosol)
   Genes: TXNRD1
   Evidence: PMID 12435734, 8577704, 8999974
   MetaNetX MNXR104923 Closed in the default model.

19. Steroyl Coenzyme A, Hydrogen-Donor:Oxygen Oxidoreductase Polyunsaturated Fatty Acid Biosynthesis, EC 1.14.19.1
   2 ferrocytochrome B5 + 2 H+ + O2 + palmitoyl-CoA -> 2 ferricytochrome B5 + 2 H2O + palmitoleoyl-CoA  (cytosol)
   Genes: SCD or SCD5
   Evidence: PMID 15907797, 17530838, 18286258

20. Steroyl Coenzyme A, Hydrogen-Donor:Oxygen Oxidoreductase Polyunsaturated Fatty Acid Biosynthesis, EC 1.14.19.1
   2 ferrocytochrome B5 + 2 H+ + O2 + stearoyl-CoA -> 2 ferricytochrome B5 + 2 H2O + oleoyl-CoA  (cytosol)
   Genes: SCD or SCD5
   Evidence: PMID 15907797, 17530838, 18286258

21. 2-Amino-4-Hydroxy-6- (Erythro-1, 2, 3-Trihydroxypropyl) Dihydropteridine Triphosphate Phosphohydrolase (Alkaline Optimum), EC 3.1.3.1
   3 H2O + 6-[(1S,2R)-1,2-dihydroxy-3-triphosphooxypropyl]-7,8-dihydropterin -> dihydroneopterin + 2 H+ + 3 Pi  (extracellular)
   Genes: ALPL
   Evidence: PMID 1730777
   MetaNetX MNXR95665 Closed in the default model.

22. 3, 4-Dihydroxymandelaldehyde:NAD+ Oxidoreductase Tyrosine Metabolism, EC 1.2.1.5
   H2O + NAD+ + 3,4-dihydroxymandelaldehyde -> 2 H+ + NADH + 3,4-dihydroxymandelate  (mitochondria)
   Genes: ALDH3B1 or ALDH3A1 or ALDH3B2 or ALDH1A3
   Evidence: PMID 10424772, 11958479, 3466164
   MetaNetX MNXR94840 Closed in the default model.

23. 3, 4-Dihydroxymandelaldehyde:NADP+ Oxidoreductase Tyrosine Metabolism, EC 1.2.1.5
   H2O + NADP+ + 3,4-dihydroxymandelaldehyde -> 2 H+ + NADPH + 3,4-dihydroxymandelate  (mitochondria)
   Genes: ALDH3B1 or ALDH3A1 or ALDH3B2 or ALDH1A3
   Evidence: PMID 11790142, 12604221
   MetaNetX MNXR94841 Closed in the default model.

24. 3-Methoxy-4-Hydroxyphenylacetaldehyde:NAD+ Oxidoreductase Tyrosine Metabolism, EC 1.2.1.5
   H2O + NAD+ + 3-methoxy-4-hydroxyphenylacetaldehyde -> 2 H+ + NADH + homovanillate  (mitochondria)
   Genes: ALDH3B1 or ALDH3A1 or ALDH3B2 or ALDH1A3
   Evidence: PMID 17379813, 18621017
   MetaNetX MNXR94912 Closed in the default model.

25. 3-Methoxy-4-Hydroxyphenylacetaldehyde:NADP+ Oxidoreductase Tyrosine Metabolism, EC 1.2.1.5
   H2O + NADP+ + 3-methoxy-4-hydroxyphenylacetaldehyde -> 2 H+ + NADPH + homovanillate  (mitochondria)
   Genes: ALDH3B1 or ALDH3A1 or ALDH3B2 or ALDH1A3
   Evidence: PMID 1898068
   MetaNetX MNXR105380 Closed in the default model.

26. 3-Methoxy-4-Hydroxyphenylglycolaldehyde:NAD+ Oxidoreductase Tyrosine Metabolism, EC 1.2.1.5
   H2O + NAD+ + 3-methoxy-4-hydroxyphenylglycolaldehyde -> 2 H+ + NADH + vanillylmandelate  (mitochondria)
   Genes: ALDH3B1 or ALDH3A1 or ALDH3B2 or ALDH1A3
   Evidence: PMID 17379813, 18621017
   MetaNetX MNXR94928 Closed in the default model.

27. 3-Methoxy-4-Hydroxyphenylglycolaldehyde:NADP+ Oxidoreductase Tyrosine Metabolism, EC 1.2.1.5
   H2O + NADP+ + 3-methoxy-4-hydroxyphenylglycolaldehyde -> 2 H+ + NADPH + vanillylmandelate  (mitochondria)
   Genes: ALDH3B1 or ALDH3A1 or ALDH3B2 or ALDH1A3
   Evidence: PMID 17379813, 18621017
   MetaNetX MNXR94929 Closed in the default model.

28. Uroporphyrinogen I Carboxy-Lyase, EC 4.1.1.37
   4 H+ + uroporphyrinogen I <-> 4 CO2 + coproporphyrinogen I  (extracellular)
   Genes: UROD
   Evidence: PMID 17360334
   Rhea 31242, 31239; MetaNetX MNXR105381

29. Sterol O-Acyltransferase, EC 2.3.1.26
   cholesterol + (2E)-hexadecenoyl-CoA -> cholesterol-ester-palmn + CoA  (endoplasmic reticulum)
   Genes: SOAT1 or SOAT2
   Evidence: PMID 2760547, 7822296, 9242919
   MetaNetX MNXR105439

30. Glycerol-3-Phosphate 1-O-Acyltransferase, EC 2.3.1.15
   sn-glycerol-3-phosphate + (2E)-hexadecenoyl-CoA -> 1-acylglycerol-3P-palmn + CoA  (cytosol)
   Genes: GPAT3 or GPAT4
   Evidence: PMID 12573444, 17170135, 17389595 Closed in the default model.

31. D-Galactosyl-N-Acetyl-D-Galactosaminyl- (N-Acetylneuraminyl)-D- Galactosyl-D-Glucosylceramide Galactohydrolase, EC 3.2.1.23
   H2O + GM1 -> galactose + GM2  (extracellular)
   Genes: GLB1
   Evidence: PMID 12133002, 4475632, 5810070
   MetaNetX MNXR105471

32. Acyl-CoA Oxidase, EC 1.3.3.6
   butyryl-CoA + ubiquinone -> crotonyl-CoA + ubiquinol  (mitochondria)
   Genes: ACOX3 or ACOX1
   Evidence: PMID 17603022, 1774065, 3597357, 6240978, 7876265

33. Long-Chain-Acyl Coenzyme A Dehydrogenase, EC 2.3.1.86
   gamma-linolenoyl-CoA + 4 H+ + 2 malonyl-CoA + 2 NADPH + 2 O2 -> 4 CO2 + 2 CoA + dihomo-gamma-linolenoyl-CoA + 2 H2O + 2 NADP+  (endoplasmic reticulum)
   MetaNetX MNXR105476 Closed in the default model.

34. Dihydrolipoyl Dehydrogenase, EC 1.8.1.4
   H+ + H2O2 + thiocyanate -> H2O + hypothiocyanite  (extracellular)
   Genes: LPO
   Evidence: PMID 11013238, 9665099
   MetaNetX MNXR103471 Closed in the default model.

35. RE0936E
   H2O + beta-casomorphin -> isoleucine + beta-casomorphin (1-6)  (extracellular)
   Genes: ACE2
   Evidence: PMID 10969042, 11815627
   MetaNetX MNXR103492 Closed in the default model.

36. RE0937E, EC 3.1.6.2
   H2O + neocasomorphin -> isoleucine + neocasomorphin (1-5)  (extracellular)
   Genes: ACE2
   Evidence: PMID 10969042, 11815627
   MetaNetX MNXR103493 Closed in the default model.

37. RE0938E
   H2O + apelin-13 -> phenylalanine + apelin-(1-12)  (extracellular)
   Genes: ACE2
   Evidence: PMID 10969042, 11384769, 11815627
   MetaNetX MNXR103494 Closed in the default model.

38. Peroxidase, EC 1.11.1.7
   3 H2O2 + 2 Cyanosulfurous Acid Anion -> 6 H+ + 2 H2O + 2 sulfite + 2 Cyanate  (extracellular)
   Genes: LPO
   Evidence: PMID 11013238

39. 2',3'-Cyclic-Nucleotide 3'-Phosphodiesterase, EC 3.1.4.37
   H2O + 2,3-cyclic-UMP -> H+ + 3-UMP  (extracellular)
   Genes: CNP
   Evidence: PMID 12225906
   MetaNetX MNXR94723 Closed in the default model.

40. Chymase, EC 3.4.21.39
   2 H2O + kinetensin -> leucine + phenylalanine + kinetensin 1-7  (extracellular)
   Genes: CMA1
   Evidence: PMID 1800960
   MetaNetX MNXR103643 Closed in the default model.

41. Carboxypeptidase A, EC 3.4.17.1
   H2O + kinetensin -> leucine + kinetensin 1-8  (extracellular)
   Genes: CPA1 or CPA2 or CPA5 or CPA6
   Evidence: PMID 1800960
   MetaNetX MNXR103644 Closed in the default model.

42. Carboxypeptidase A, EC 3.4.17.1
   H2O + neuromedin N -> leucine + neuromedin N(1-4)  (extracellular)
   Genes: CPA1 or CPA2 or CPA5 or CPA6
   Evidence: PMID 1309362
   MetaNetX MNXR103646 Closed in the default model.

43. Peptidyl-Dipeptidase A, EC 3.4.15.1
   H2O + N-acetyl-seryl-aspartyl-lysyl-proline -> N-acetyl-seryl-aspartate + lysyl-proline  (extracellular)
   Genes: ACE2 or ACE
   Evidence: PMID 11244003
   MetaNetX MNXR103678 Closed in the default model.

44. Peroxidase, EC 1.11.1.7
   chloride + H+ + H2O2 <-> H2O + hypochlorite  (extracellular)
   Genes: LPO
   Evidence: PMID 10753880
   MetaNetX MNXR103687

45. Peroxidase, EC 1.11.1.7
   H+ + nitrite + hypochlorite <-> H2O + nitryl-chloride  (extracellular)
   Genes: LPO
   Evidence: PMID 9450756
   MetaNetX MNXR103688

46. Beta-Glucuronidase, EC 3.2.1.31
   H2O + gamma-CEHC-glucuronide <-> H+ + glucuronate + gamma-carboxyethyl-hydroxychroman  (extracellular)
   Genes: KL
   Evidence: PMID 10191290
   MetaNetX MNXR103697

47. Beta-Glucuronidase, EC 3.2.1.31
   H2O + alpha-CEHC-glucuronide -> H+ + glucuronate + 3-carboxy-alpha-chromanol  (extracellular)
   Genes: KL
   Evidence: PMID 10191290, 10690708, 11087858, 11818531
   MetaNetX MNXR103888 Closed in the default model.

48. P-Cresol Sulfate Formation from P-Cresol
   PAPS + P-Cresol -> PAP + P-Cresol Sulfate  (cytosol)
   Genes: SULT1A1
   Evidence: PMID 19667173, 22306194

49. Oxaloacetate Decarboxylase
   H+ + OAA -> CO2 + pyruvate  (cytosol)
   Rhea 15642, 15641; MetaNetX MNXR102097 Closed in the default model.

50. Transport of De-Fuc Form of Pa6, Lysosomal
   de-Fuc form of PA6 (wo peptide linkage) [cytosol] -> de-Fuc form of PA6 (wo peptide linkage) [lysosome] Closed in the default model.

51. 2-Deoxyuridine 5-Diphosphate:Oxidized-Thioredoxin 2-Oxidoreductase, EC 1.17.4.1
   dADP + H2O + oxidized thioredoxin -> ADP + thioredoxin  (mitochondria)
   Genes: (RRM2B and TXN2 and RRM1 and RRM2) or (RRM2B and TXN and RRM1 and RRM2)
   Evidence: PMID 5553404, 5671058

52. NADPH:Oxidized-Thioredoxin Oxidoreductase, EC 1.8.1.9
   NADP+ + thioredoxin -> H+ + NADPH + oxidized thioredoxin  (mitochondria)
   Genes: TXNRD2 or TXNRD1
   Evidence: PMID 5553404, 5671058

53. 2-Deoxyuridine 5-Diphosphate:Oxidized-Thioredoxin 2-Oxidoreductase, EC 1.17.4.1
   dGDP + H2O + oxidized thioredoxin -> GDP + thioredoxin  (mitochondria)
   Genes: (RRM2B and TXN2 and RRM1 and RRM2) or (RRM2B and TXN and RRM1 and RRM2)
   Evidence: PMID 5553404, 5671058

Genes: CA12, CA2, CA9, CA14, CA6, CA1, NAE1, CA3, CA4, CA7, CA5B, CA5A, CA8, CA13, CAT, ABTB2, PRDX6, EPX, PXDN, PXDNL, LPO, ADHFE1, ADH6, PTGR3, ADH1A, ADH7, ADH1B, ADH5, ADH4, ADH1C, LHPP, PPA2, PRUNE1, PPA1, MPO, TPO, TXNRD1, SCD, SCD5, ALPL, ALDH3B1, ALDH3A1, ALDH3B2, ALDH1A3, UROD, SOAT1, SOAT2, GPAT3, GPAT4, GLB1, RRM2B, TXN2, RRM1, RRM2, TXN, TXNRD2, ACOX3, ACOX1, ACE2, CNP, CMA1, CPA1, CPA2, CPA5, CPA6, ACE, KL, SULT1A1